Transport in Pseudomonas aeruginosa PAO1 (part 5 of 16)
Subsystem of Model exported by TranSyT software (ecunha1996/transyt_paper), a genome-scale metabolic model of Pseudomonas aeruginosa PAO1. It holds 3493 reactions and 406 genes.
The model file names no subsystems; reactions are grouped by the subsystem or pathway that their identifiers have in BiGG, VMH, KEGG or MetaCyc, so a group may be only a fragment of its pathway.

885. TI2014905
   L-Ascorbate 6-phosphate [internal] + H+ [external] -> H+ [internal] + L-Ascorbate 6-phosphate [external]
   Genes: glpT [PA5235]

886. TR0014905
   L-Ascorbate 6-phosphate [external] <-> L-Ascorbate 6-phosphate [internal]
   Genes: oprB [PA3186] or PA2291

887. TZ4900007
   Phosphoenolpyruvic acid [internal] + Salicoside [external] -> 2-Oxopropanoic acid [internal] + Salicin 6-phosphate [internal]
   Genes: PA3761 and PA4466 and fruI [PA3562]

888. TR0003698
   Salicin 6-phosphate [internal] <-> Salicin 6-phosphate [external]
   Genes: oprB [PA3186] or PA2291

889. TI2011930
   Bacitracin [internal] + H+ [external] -> Bacitracin [external] + H+ [internal]
   Genes: mexD [PA4598] and mexA [PA0425]

890. TO9900006
   H+ [internal] + cob(i)inamide [external] -> H+ [internal] + cob(i)inamide [internal]
   Genes: PA1271

891. TO1000092
   uracil [external] + H+ [external] -> uracil [internal] + H+ [internal]
   Genes: PA1419 or uraA [PA4647]

892. TO9900004
   C06229 [external] + H+ [internal] -> C06229 [internal] + H+ [internal]
   Genes: fecA [PA3901] or PA3268

893. TO9900007
   H+ [internal] + cob(i)alamin [external] -> H+ [internal] + cob(i)alamin [internal]
   Genes: PA1271

894. TO1000098
   choline [external] + H+ [external] -> choline [internal] + H+ [internal]
   Genes: PA3933 or betT1 [PA5375]

895. TR0012499
   d-galactosyl-(1->4)-beta-d-glucosyl-r [external] <-> d-galactosyl-(1->4)-beta-d-glucosyl-r [internal]
   Genes: oprB [PA3186] or PA2291

896. TO1000087
   Tetrahydrofolic acid [external] + H+ [external] -> H+ [internal] + Tetrahydrofolic acid [internal]
   Genes: PA1419

897. TR0012491
   Heparosan-N-sulfate D-glucuronate [external] <-> Heparosan-N-sulfate D-glucuronate [internal]
   Genes: oprB [PA3186] or PA2291

898. TI2004758
   rotenone [internal] + H+ [external] -> H+ [internal] + rotenone [external]
   Genes: PA2835 or PA1236 or PA3137

899. TO0015908
   (-)-threo-1-Hydroxy-1,2,5-pentanetricarboxylic acid [external] -> (-)-threo-1-Hydroxy-1,2,5-pentanetricarboxylic acid [internal]
   Genes: PA4179 or PA4137 or oprE [PA0291] or opdH [PA0755] or PA3588 or PA3038 or opdO [PA2113] or PA1025

900. TO0015909
   1-hydroxyhexane-1,2,6-tricarboxylate [external] -> 1-hydroxyhexane-1,2,6-tricarboxylate [internal]
   Genes: PA4179 or PA4137 or oprE [PA0291] or opdH [PA0755] or PA3588 or PA3038 or opdO [PA2113] or PA1025

901. TO0002601
   2-Lysophosphatidylcholine [external] -> 2-Lysophosphatidylcholine [internal]
   Genes: PA3267

902. TO0002603
   1-Lysolecithin [external] -> 1-Lysolecithin [internal]
   Genes: PA3267

903. TR0000492
   N-Acetyl-D-mannosamine [internal] <-> N-Acetyl-D-mannosamine [external]
   Genes: oprB [PA3186] or PA2291

904. TR0020922
   D-Arabinitol 1-phosphate [internal] <-> D-Arabinitol 1-phosphate [external]
   Genes: oprB [PA3186] or PA2291

905. TR0002268
   D-Erythrulose 4-phosphate [internal] <-> D-Erythrulose 4-phosphate [external]
   Genes: oprB [PA3186] or PA2291

906. TO1001384
   D-Mannuronate [external] + H+ [external] -> H+ [internal] + D-Mannuronate [internal]
   Genes: PA0241

907. TR0002264
   cdptyvelose [external] <-> cdptyvelose [internal]
   Genes: oprB [PA3186] or PA2291

908. TI2003499
   3-methoxyapigenin [internal] + H+ [external] -> 3-methoxyapigenin [external] + H+ [internal]
   Genes: PA2835 or PA1236 or PA3137

909. TO1000059
   H+ [external] + l-ascorbic acid [external] -> H+ [internal] + l-ascorbic acid [internal]
   Genes: PA1419

910. TR0003582
   dTDP-4-acetamido-4,6-dideoxy-alpha-D-glucose [external] <-> dTDP-4-acetamido-4,6-dideoxy-alpha-D-glucose [internal]
   Genes: oprB [PA3186] or PA2291

911. TR0003584
   udp-3-o-(beta-hydroxymyristoyl)-d-glucosamine [external] <-> udp-3-o-(beta-hydroxymyristoyl)-d-glucosamine [internal]
   Genes: oprB [PA3186] or PA2291

912. TR0014231
   1,2-Diacyl-3-(6-sulfo-alpha-D-quinovosyl)-sn-glycerol [internal] <-> 1,2-Diacyl-3-(6-sulfo-alpha-D-quinovosyl)-sn-glycerol [external]
   Genes: oprB [PA3186] or PA2291

913. TI2005200
   hexadecanoic acid, 10,16-dihydroxy- [internal] + H+ [external] -> H+ [internal] + hexadecanoic acid, 10,16-dihydroxy- [external]
   Genes: oprM [PA0427] and mexA [PA0425] and mexB [PA0426]

914. TR0002241
   d-mannosamine [internal] <-> d-mannosamine [external]
   Genes: oprB [PA3186] or PA2291

915. TO1013370
   DNA containing guanine [external] + H+ [external] -> DNA containing guanine [internal] + H+ [internal]
   Genes: PA1419

916. TI2006509
   7,3',4'-trihydroxyflavanone [internal] + H+ [external] -> H+ [internal] + 7,3',4'-trihydroxyflavanone [external]
   Genes: PA2835 or PA1236 or PA3137

917. TR0017315
   picrocrocin [internal] <-> picrocrocin [external]
   Genes: oprB [PA3186] or PA2291

918. TO1000012
   diphosphate [external] + H+ [external] -> diphosphate [internal] + H+ [internal]
   Genes: PA3839

919. TO1002679
   N5,N10-Methylenetetrahydromethanopterin [external] + H+ [external] -> N5,N10-Methylenetetrahydromethanopterin [internal] + H+ [internal]
   Genes: PA1419

920. TO1000016
   Pyridoxal phosphate [external] + H+ [external] -> H+ [internal] + Pyridoxal phosphate [internal]
   Genes: PA1419

921. TR0002298
   1F-beta-D-Fructosylsucrose [external] <-> 1F-beta-D-Fructosylsucrose [internal]
   Genes: ndvB [PA1163] or oprB [PA3186] or PA2291

922. TI2001684
   o-phosphoviomycin [internal] + H+ [external] -> H+ [internal] + o-phosphoviomycin [external]
   Genes: mexD [PA4598] and mexA [PA0425]

923. TI2000313
   3,5,7,3',4'-pentahydroxyflavone [internal] + H+ [external] -> 3,5,7,3',4'-pentahydroxyflavone [external] + H+ [internal]
   Genes: PA2835 or PA1236 or PA3137

924. TO1000036
   succinate [external] + H+ [external] -> H+ [internal] + succinate [internal]
   Genes: pcaT [PA0229]

925. TO1012000
   Dicarboxylate [external] + H+ [external] -> H+ [internal] + Dicarboxylate [internal]
   Genes: pcaT [PA0229]

926. TI2008290
   c-1027 chromophore [internal] + H+ [external] -> c-1027 chromophore [external] + H+ [internal]
   Genes: (PA2528 and PA2527 and PA2526 and PA2525) or (oprM [PA0427] and PA2019 and PA2018) or (PA3523 and PA3522 and PA3521) or PA1436 or PA0158 or PA3676 or PA4375

927. TR0002274
   Methyl beta-D-galactoside [external] <-> Methyl beta-D-galactoside [internal]
   Genes: oprB [PA3186] or PA2291

928. TO1000020
   2-Oxopropanoic acid [external] + H+ [external] -> 2-Oxopropanoic acid [internal] + H+ [internal]
   Genes: PA3709

929. TR0020927
   1-dehydro-l-sorbose [external] <-> 1-dehydro-l-sorbose [internal]
   Genes: oprB [PA3186] or PA2291

930. TI2004739
   fluvoxamine [internal] + H+ [external] -> fluvoxamine [external] + H+ [internal]
   Genes: (PA5159 and PA5160) or (mexF [PA2494] and mexE [PA2493]) or (PA4974 and mexA [PA0425] and mexB [PA0426]) or (PA4374 and PA4375) or PA4136 or PA3718 or PA2835 or PA1236 or PA3137

931. TO0003997
   epsilon-Caprolactam [external] -> epsilon-Caprolactam [internal]
   Genes: PA3362

932. TO1009255
   2-Hydroxy-6-ketononatrienedioate [external] + H+ [external] -> 2-Hydroxy-6-ketononatrienedioate [internal] + H+ [internal]
   Genes: pcaT [PA0229]

933. TR0020992
   UDP-alpha-D-ManNAc3NAcA [external] <-> UDP-alpha-D-ManNAc3NAcA [internal]
   Genes: oprB [PA3186] or PA2291

934. TR0004036
   dtdp-3-dimethylamino-3,4,6-trideoxy-alpha-d-glucopyranose [external] <-> dtdp-3-dimethylamino-3,4,6-trideoxy-alpha-d-glucopyranose [internal]
   Genes: oprB [PA3186] or PA2291

935. TR0004035
   dtdp-beta-l-mycarose [external] <-> dtdp-beta-l-mycarose [internal]
   Genes: oprB [PA3186] or PA2291

936. TI2000398
   (2S)-Naringenin [internal] + H+ [external] -> H+ [internal] + (2S)-Naringenin [external]
   Genes: PA2835 or PA1236 or PA3137

937. TR0004021
   dTDP-3-dehydro-6-deoxy-alpha-D-glucopyranose [internal] <-> dTDP-3-dehydro-6-deoxy-alpha-D-glucopyranose [external]
   Genes: oprB [PA3186] or PA2291

938. TO0000012
   diphosphate [external] -> diphosphate [internal]
   Genes: PA0240 or opdK [PA4898] or mscL [PA4614] or PA1037

939. TR0004025
   dTDP-4-keto-2,6-dideoxy-D-glucose [internal] <-> dTDP-4-keto-2,6-dideoxy-D-glucose [external]
   Genes: oprB [PA3186] or PA2291

940. TR0004024
   dtdp-3,4-dioxo-2,6-dideoxy-d-glucose [internal] <-> dtdp-3,4-dioxo-2,6-dideoxy-d-glucose [external]
   Genes: oprB [PA3186] or PA2291

941. TO1001328
   6-deoxy-l-mannonic acid [external] + H+ [external] -> H+ [internal] + 6-deoxy-l-mannonic acid [internal]
   Genes: PA2214

942. TO1002655
   5,10-Methenyl-5,6,7,8-tetrahydromethanopterin [external] + H+ [external] -> H+ [internal] + 5,10-Methenyl-5,6,7,8-tetrahydromethanopterin [internal]
   Genes: PA1419

943. TR0020972
   udp-2,3-diacetamido-2,3-dideoxy-alpha-d-glucuronic acid [external] <-> udp-2,3-diacetamido-2,3-dideoxy-alpha-d-glucuronic acid [internal]
   Genes: oprB [PA3186] or PA2291

944. TI2012347
   omega-Hydroxy fatty acid [internal] + H+ [external] -> omega-Hydroxy fatty acid [external] + H+ [internal]
   Genes: oprM [PA0427] and mexA [PA0425] and mexB [PA0426]

945. TO0002653
   4-carboxy-2-hydroxy-cis,cis-muconate [external] -> 4-carboxy-2-hydroxy-cis,cis-muconate [internal]
   Genes: PA4179 or PA4137 or oprE [PA0291] or opdH [PA0755] or PA3588 or PA3038 or opdO [PA2113] or PA1025

946. TR0005170
   Verbascose [external] <-> Verbascose [internal]
   Genes: oprB [PA3186] or PA2291

947. TR0005176
   D-glycero-D-manno-Heptitol [internal] <-> D-glycero-D-manno-Heptitol [external]
   Genes: oprB [PA3186] or glpF [PA3581] or PA2291

948. TR0011854
   Aldose [internal] <-> Aldose [external]
   Genes: oprB [PA3186] or PA2291

949. TR0010527
   GDP-4-keto-6-L-deoxygalactose [external] <-> GDP-4-keto-6-L-deoxygalactose [internal]
   Genes: oprB [PA3186] or PA2291

950. TI2010533
   9,10-12,13-diepoxyoctadecanoic acid [internal] + H+ [external] -> H+ [internal] + 9,10-12,13-diepoxyoctadecanoic acid [external]
   Genes: oprM [PA0427] and mexA [PA0425] and mexB [PA0426]

951. TI2005196
   Docosanoic acid [internal] + H+ [external] -> Docosanoic acid [external] + H+ [internal]
   Genes: oprM [PA0427] and mexA [PA0425] and mexB [PA0426]

952. TZ5900029
   Docosanoic acid [external] + Adenosine 5'-triphosphate [internal] + CoA-SH [internal] -> diphosphate [internal] + 5'-AMP [internal] + docosanoyl-coa [internal]
   Genes: PA2557 or atuH [PA2893] or fadD2 [PA3300] or fadD1 [PA3299]

953. TI3001002
   Water [internal] + Adenosine 5'-triphosphate [internal] + Kinamycin D [internal] -> Kinamycin D [external] + adenosine 5'-diphosphate [internal] + Phosphoric acid [internal]
   Genes: msbA [PA4997]

954. TR0002903
   peptide beta-d-galactosyl-(1->3)-n-acetyl-alpha-d-galactosaminyl-l-serine [external] <-> peptide beta-d-galactosyl-(1->3)-n-acetyl-alpha-d-galactosaminyl-l-serine [internal]
   Genes: oprB [PA3186] or PA2291

955. TR0011842
   core 3 [external] <-> core 3 [internal]
   Genes: oprB [PA3186] or PA2291

956. TR0005161
   Melezitose [internal] <-> Melezitose [external]
   Genes: oprB [PA3186] or PA2291

957. TR0005163
   6-O-beta-D-Xylopyranosyl-D-glucose [internal] <-> 6-O-beta-D-Xylopyranosyl-D-glucose [external]
   Genes: oprB [PA3186] or PA2291

958. TR0005168
   2-O-beta-D-Glucopyranosyl-beta-D-glucopyranose [external] <-> 2-O-beta-D-Glucopyranosyl-beta-D-glucopyranose [internal]
   Genes: oprB [PA3186] or PA2291

959. TI2014907
   7-hydroxy-2',4',5'-trimethoxyisoflavone [internal] + H+ [external] -> 7-hydroxy-2',4',5'-trimethoxyisoflavone [external] + H+ [internal]
   Genes: PA2835 or PA1236 or PA3137

960. TI3001018
   Water [internal] + Albaflavenone [internal] + Adenosine 5'-triphosphate [internal] -> Albaflavenone [external] + adenosine 5'-diphosphate [internal] + Phosphoric acid [internal]
   Genes: msbA [PA4997]

961. TR0005156
   Ajugose [external] <-> Ajugose [internal]
   Genes: oprB [PA3186] or PA2291

962. TR0005155
   beta-l-oleandropyranose [external] <-> beta-l-oleandropyranose [internal]
   Genes: oprB [PA3186] or PA2291

963. TI3001015
   Water [internal] + blasticidin s [internal] + Adenosine 5'-triphosphate [internal] -> blasticidin s [external] + adenosine 5'-diphosphate [internal] + Phosphoric acid [internal]
   Genes: msbA [PA4997]

964. TO0003372
   (1R,2S)-1-Hydroxybutane-1,2,4-tricarboxylate [external] -> (1R,2S)-1-Hydroxybutane-1,2,4-tricarboxylate [internal]
   Genes: PA4179 or PA4137 or oprE [PA0291] or opdH [PA0755] or PA3588 or PA3038 or opdO [PA2113] or PA1025

965. TR0005158
   Gentiobiose [internal] <-> Gentiobiose [external]
   Genes: oprB [PA3186] or PA2291

966. TR0021200
   udp-2-acetamido-4-amino-2,4,6-trideoxy-beta-l-altrose [external] <-> udp-2-acetamido-4-amino-2,4,6-trideoxy-beta-l-altrose [internal]
   Genes: oprB [PA3186] or PA2291

967. TR0021204
   beta-D-4-Deoxy-Delta4-GlcA-(1->4)-beta-D-Glc-(1->4)-alpha-L-Rha-(1->3)-D-Glc [external] <-> beta-D-4-Deoxy-Delta4-GlcA-(1->4)-beta-D-Glc-(1->4)-alpha-L-Rha-(1->3)-D-Glc [internal]
   Genes: ndvB [PA1163] or oprB [PA3186] or PA2291

968. TR0021205
   beta-D-Glc-(1->4)-alpha-L-Rha-(1->3)-D-Glc [internal] <-> beta-D-Glc-(1->4)-alpha-L-Rha-(1->3)-D-Glc [external]
   Genes: oprB [PA3186] or PA2291

969. TI2002908
   Cyanidin 3-rutinoside 5-glucoside chloride [internal] + H+ [external] -> Cyanidin 3-rutinoside 5-glucoside chloride [external] + H+ [internal]
   Genes: PA2835 or PA1236 or PA3137

970. TI3001003
   Water [internal] + tylosin [internal] + Adenosine 5'-triphosphate [internal] -> tylosin [external] + adenosine 5'-diphosphate [internal] + Phosphoric acid [internal]
   Genes: msbA [PA4997]

971. TR0011826
   n-acetyl-beta-d-galactosaminyl-r [internal] <-> n-acetyl-beta-d-galactosaminyl-r [external]
   Genes: oprB [PA3186] or PA2291

972. TI2002907
   13(s)-hpot [internal] + H+ [external] -> 13(s)-hpot [external] + H+ [internal]
   Genes: oprM [PA0427] and mexA [PA0425] and mexB [PA0426]

973. TI3001004
   Water [internal] + Adenosine 5'-triphosphate [internal] + Mycinamicin II [internal] -> Mycinamicin II [external] + adenosine 5'-diphosphate [internal] + Phosphoric acid [internal]
   Genes: msbA [PA4997]

974. TI3001005
   Water [internal] + Chalcomycin [internal] + Adenosine 5'-triphosphate [internal] -> Chalcomycin [external] + adenosine 5'-diphosphate [internal] + Phosphoric acid [internal]
   Genes: msbA [PA4997]

975. TI2002905
   8-(1R,2R)-3-Oxo-2-{(Z)-pent-2-enyl}cyclopentyloctanoate [internal] + H+ [external] -> 8-(1R,2R)-3-Oxo-2-{(Z)-pent-2-enyl}cyclopentyloctanoate [external] + H+ [internal]
   Genes: oprM [PA0427] and mexA [PA0425] and mexB [PA0426]

976. TO1000540
   Trimethylammonioacetate [external] + H+ [external] -> Trimethylammonioacetate [internal] + H+ [internal]
   Genes: PA3933 or PA5370 or betT1 [PA5375] or citA [PA5476]

977. TI2010520
   (5Z,9E,11Z,14Z)-(8S)-8-Hydroperoxyeicosa-5,9,11,14-tetraenoic acid [internal] + H+ [external] -> H+ [internal] + (5Z,9E,11Z,14Z)-(8S)-8-Hydroperoxyeicosa-5,9,11,14-tetraenoic acid [external]
   Genes: oprM [PA0427] and mexA [PA0425] and mexB [PA0426]

978. TI2010526
   12,13-DHOME [internal] + H+ [external] -> 12,13-DHOME [external] + H+ [internal]
   Genes: oprM [PA0427] and mexA [PA0425] and mexB [PA0426]

979. TR0021211
   2,4-bis(acetamido)-2,4,6-trideoxy-beta-l-altropyranose [external] <-> 2,4-bis(acetamido)-2,4,6-trideoxy-beta-l-altropyranose [internal]
   Genes: oprB [PA3186] or PA2291

980. TI2010524
   9(S)-HPODE [internal] + H+ [external] -> H+ [internal] + 9(S)-HPODE [external]
   Genes: oprM [PA0427] and mexA [PA0425] and mexB [PA0426]

981. TI2010528
   (8R,9Z,12Z)-8-Hydroperoxyoctadeca-9,12-dienoate [internal] + H+ [external] -> H+ [internal] + (8R,9Z,12Z)-8-Hydroperoxyoctadeca-9,12-dienoate [external]
   Genes: oprM [PA0427] and mexA [PA0425] and mexB [PA0426]

982. TI3001037
   Water [internal] + Adenosine 5'-triphosphate [internal] + griseophenone c [internal] -> griseophenone c [external] + adenosine 5'-diphosphate [internal] + Phosphoric acid [internal]
   Genes: msbA [PA4997]

983. TR0002942
   n-acetyl-d-glucosaminyl-1,3-beta-d-galactosyl-1,4-beta-d-glucosylceramide [external] <-> n-acetyl-d-glucosaminyl-1,3-beta-d-galactosyl-1,4-beta-d-glucosylceramide [internal]
   Genes: oprB [PA3186] or PA2291

984. TI3001040
   Water [internal] + Adenosine 5'-triphosphate [internal] + (1r,2s)-epoxypropylphosphonate [internal] -> (1r,2s)-epoxypropylphosphonate [external] + adenosine 5'-diphosphate [internal] + Phosphoric acid [internal]
   Genes: msbA [PA4997]

985. TI3001041
   Water [internal] + Adenosine 5'-triphosphate [internal] + streptothricin f acid [internal] -> streptothricin f acid [external] + adenosine 5'-diphosphate [internal] + Phosphoric acid [internal]
   Genes: msbA [PA4997]

986. TR0002947
   beta-D-Galactosyl-(1->3)-alpha-L-fucosyl-(1->4)-N-acetyl-beta-D-glucosaminyl-R [external] <-> beta-D-Galactosyl-(1->3)-alpha-L-fucosyl-(1->4)-N-acetyl-beta-D-glucosaminyl-R [internal]
   Genes: oprB [PA3186] or PA2291

987. TI0000224
   L-Arabinopyranose [internal] -> L-Arabinopyranose [external]
   Genes: PA5030 or PA1993

988. TR0011888
   ADP-aldose [internal] <-> ADP-aldose [external]
   Genes: oprB [PA3186] or PA2291

989. TI3001025
   Water [internal] + Rabelomycin [internal] + Adenosine 5'-triphosphate [internal] -> adenosine 5'-diphosphate [internal] + Phosphoric acid [internal] + Rabelomycin [external]
   Genes: msbA [PA4997]

990. TI3001026
   aurachin c [internal] + Water [internal] + Adenosine 5'-triphosphate [internal] -> aurachin c [external] + adenosine 5'-diphosphate [internal] + Phosphoric acid [internal]
   Genes: msbA [PA4997]

991. TI3001028
   Water [internal] + Adenosine 5'-triphosphate [internal] + actinorhodine [internal] -> adenosine 5'-diphosphate [internal] + Phosphoric acid [internal] + actinorhodine [external]
   Genes: msbA [PA4997] or PA0860

992. TI2014946
   (+)-maackiain [internal] + H+ [external] -> H+ [internal] + (+)-maackiain [external]
   Genes: PA2835 or PA1236 or PA3137

993. TI3001035
   Water [internal] + Adenosine 5'-triphosphate [internal] + polymyxin b [internal] -> adenosine 5'-diphosphate [internal] + Phosphoric acid [internal] + polymyxin b [external]
   Genes: msbA [PA4997]

994. TI2014941
   formononetin 7-o-glucoside-6''-o-malonate [internal] + H+ [external] -> formononetin 7-o-glucoside-6''-o-malonate [external] + H+ [internal]
   Genes: PA2835 or PA1236 or PA3137

995. TI3001030
   Water [internal] + Adenosine 5'-triphosphate [internal] + griseophenone b [internal] -> griseophenone b [external] + adenosine 5'-diphosphate [internal] + Phosphoric acid [internal]
   Genes: msbA [PA4997]

996. TI3001031
   Water [internal] + protomycinolide iv [internal] + Adenosine 5'-triphosphate [internal] -> protomycinolide iv [external] + adenosine 5'-diphosphate [internal] + Phosphoric acid [internal]
   Genes: msbA [PA4997]

997. TR0001605
   l-2,3-dihydroxypropionaldehyde [internal] <-> l-2,3-dihydroxypropionaldehyde [external]
   Genes: oprB [PA3186] or glpF [PA3581] or PA2291

998. TR0001607
   L-Rhamnofuranose [external] <-> L-Rhamnofuranose [internal]
   Genes: oprB [PA3186] or PA2291

999. TR0002932
   udp-n-acetylmuramoyl-l-alanyl-d-glutamyl-6-carboxy-l-lysyl-d-alanyl-d-alanine [external] <-> udp-n-acetylmuramoyl-l-alanyl-d-glutamyl-6-carboxy-l-lysyl-d-alanyl-d-alanine [internal]
   Genes: oprB [PA3186] or PA2291

1000. TI2008276
   Phenanthrene [internal] + H+ [external] -> Phenanthrene [external] + H+ [internal]
   Genes: oprM [PA0427] and mexA [PA0425] and mexB [PA0426]

1001. TI2002936
   H+ [external] + (2E,6E)-(10R,11S)-10,11-Epoxy-3,7,11-trimethyltrideca-2,6-dienoate [internal] -> (2E,6E)-(10R,11S)-10,11-Epoxy-3,7,11-trimethyltrideca-2,6-dienoate [external] + H+ [internal]
   Genes: oprM [PA0427] and mexA [PA0425] and mexB [PA0426]

1002. TO0015316
   1-Acyl-sn-glycero-3-phosphoethanolamine [external] -> 1-Acyl-sn-glycero-3-phosphoethanolamine [internal]
   Genes: PA3267

1003. TR0011875
   ADP-sugar [internal] <-> ADP-sugar [external]
   Genes: oprB [PA3186] or PA2291

1004. TR0023822
   alpha-1,5-L-Arabinotriose [internal] <-> alpha-1,5-L-Arabinotriose [external]
   Genes: ndvB [PA1163] or oprB [PA3186] or PA2291

1005. TR0023821
   alpha-1,5-l-arabinobiose [internal] <-> alpha-1,5-l-arabinobiose [external]
   Genes: ndvB [PA1163] or oprB [PA3186] or PA2291

1006. TR0002926
   beta-d-galactosyl-1,4-n-acetyl-beta-d-glucosaminylglycopeptide [external] <-> beta-d-galactosyl-1,4-n-acetyl-beta-d-glucosaminylglycopeptide [internal]
   Genes: oprB [PA3186] or PA2291

1007. TI0000205
   K+ [internal] -> K+ [external]
   Genes: mscL [PA4614] or PA4394 or PA5022

1008. TR0017172
   D-Threitol [internal] <-> D-Threitol [external]
   Genes: oprB [PA3186] or PA2291

1009. TI2002946
   (5Z,9E,14Z)-(8xi,11R,12S)-11,12-Epoxy-8-hydroxyicosa-5,9,14-trienoic acid [internal] + H+ [external] -> (5Z,9E,14Z)-(8xi,11R,12S)-11,12-Epoxy-8-hydroxyicosa-5,9,14-trienoic acid [external] + H+ [internal]
   Genes: oprM [PA0427] and mexA [PA0425] and mexB [PA0426]

1010. TR0011862
   agarose [external] <-> agarose [internal]
   Genes: ndvB [PA1163] or oprB [PA3186] or PA2291

1011. TO0016654
   Propane-1,2,3-tricarboxylate [external] -> Propane-1,2,3-tricarboxylate [internal]
   Genes: PA4179 or PA4137 or oprE [PA0291] or opdH [PA0755] or PA3588 or PA3038 or opdO [PA2113] or PA1025

1012. TR0002909
   Lysosomal-enzyme N-acetyl-D-glucosaminyl-phospho-D-mannose [external] <-> Lysosomal-enzyme N-acetyl-D-glucosaminyl-phospho-D-mannose [internal]
   Genes: oprB [PA3186] or PA2291

1013. TI3001047
   Water [internal] + ethionamide [internal] + Adenosine 5'-triphosphate [internal] -> ethionamide [external] + adenosine 5'-diphosphate [internal] + Phosphoric acid [internal]
   Genes: msbA [PA4997]

1014. TI3001048
   Water [internal] + Balhimycin [internal] + Adenosine 5'-triphosphate [internal] -> Balhimycin [external] + adenosine 5'-diphosphate [internal] + Phosphoric acid [internal]
   Genes: msbA [PA4997]

1015. TI3001049
   Water [internal] + Adenosine 5'-triphosphate [internal] + jadomycin b [internal] -> jadomycin b [external] + adenosine 5'-diphosphate [internal] + Phosphoric acid [internal]
   Genes: msbA [PA4997]

1016. TI2002949
   20-hydroxy-leukotriene b4 [internal] + H+ [external] -> H+ [internal] + 20-hydroxy-leukotriene b4 [external]
   Genes: oprM [PA0427] and mexA [PA0425] and mexB [PA0426]

1017. TI3001050
   Water [internal] + Adenosine 5'-triphosphate [internal] + 1,3,6-Trihydroxy-8-methyl-9H-xanthen-9-one [internal] -> adenosine 5'-diphosphate [internal] + Phosphoric acid [internal] + 1,3,6-Trihydroxy-8-methyl-9H-xanthen-9-one [external]
   Genes: msbA [PA4997]

1018. TI2011896
   flavonoid [internal] + H+ [external] -> flavonoid [external] + H+ [internal]
   Genes: PA2835 or PA1236 or PA3137

1019. TI2005107
   Linezolid [internal] + H+ [external] -> H+ [internal] + Linezolid [external]
   Genes: (mexD [PA4598] and mexA [PA0425]) or PA1108

1020. TR0008289
   1-deoxy-d-xylulose 5-phosphate [external] <-> 1-deoxy-d-xylulose 5-phosphate [internal]
   Genes: oprB [PA3186] or PA2291

1021. TR0008288
   2-Phospho-4-(cytidine 5'-diphospho)-2-C-methyl-D-erythritol [internal] <-> 2-Phospho-4-(cytidine 5'-diphospho)-2-C-methyl-D-erythritol [external]
   Genes: oprB [PA3186] or PA2291

1022. TR0008287
   4-(Cytidine 5'-diphospho)-2-C-methyl-D-erythritol [external] <-> 4-(Cytidine 5'-diphospho)-2-C-methyl-D-erythritol [internal]
   Genes: oprB [PA3186] or PA2291

1023. TR0002983
   beta-d-galactosyl-(1->3)-n-acetyl-beta-d-glucosaminyl-(1->6)-n-acetyl-alpha-d-galactosaminyl-r [external] <-> beta-d-galactosyl-(1->3)-n-acetyl-beta-d-glucosaminyl-(1->6)-n-acetyl-alpha-d-galactosaminyl-r [internal]
   Genes: oprB [PA3186] or PA2291

1024. TR0002982
   alpha-N-Acetylneuraminyl-2,3-beta-D-galactosyl-1,3-N-acetyl-alpha-D-galactosaminyl-R [external] <-> alpha-N-Acetylneuraminyl-2,3-beta-D-galactosyl-1,3-N-acetyl-alpha-D-galactosaminyl-R [internal]
   Genes: oprB [PA3186] or PA2291

1025. TO1005385
   4-Oxo-4H-pyran-2,6-dicarboxylic acid [external] + H+ [external] -> 4-Oxo-4H-pyran-2,6-dicarboxylic acid [internal] + H+ [internal]
   Genes: pcaT [PA0229]

1026. TR0002987
   alpha-n-acetylneuraminyl-2,3-beta-d-galactosyl-1,4-n-acetyl-d-glucosaminyl-glycoprotein [external] <-> alpha-n-acetylneuraminyl-2,3-beta-d-galactosyl-1,4-n-acetyl-d-glucosaminyl-glycoprotein [internal]
   Genes: oprB [PA3186] or PA2291

1027. TR0002989
   Ceramidetetrasaccharide [external] <-> Ceramidetetrasaccharide [internal]
   Genes: oprB [PA3186] or PA2291

1028. TO1010719
   (S)-Carnitine [external] + H+ [external] -> (S)-Carnitine [internal] + H+ [internal]
   Genes: PA1419

1029. TR0000315
   GDP-alpha-D-glucose [external] <-> GDP-alpha-D-glucose [internal]
   Genes: oprB [PA3186] or PA2291

1030. TR0000314
   D-Mannitol [external] <-> D-Mannitol [internal]
   Genes: oprB [PA3186] or glpF [PA3581] or PA2291

1031. TR0002977
   udp-n-acetylmuramoyl-l-alanyl-d-glutamyl-n6-(l-alanyl)-l-lysyl-d-alanyl-d-alanine [external] <-> udp-n-acetylmuramoyl-l-alanyl-d-glutamyl-n6-(l-alanyl)-l-lysyl-d-alanyl-d-alanine [internal]
   Genes: oprB [PA3186] or PA2291

1032. TR0002964
   udp-n-acetylmuramoyl-l-alanyl-d-gamma-glutamyl-meso-2,6-diamino-heptanedioate [external] <-> udp-n-acetylmuramoyl-l-alanyl-d-gamma-glutamyl-meso-2,6-diamino-heptanedioate [internal]
   Genes: oprB [PA3186] or PA2291

1033. TR0000306
   Xylitol [external] <-> Xylitol [internal]
   Genes: oprB [PA3186] or glpF [PA3581] or PA2291

1034. TR0001627
   alpha-l-rhamnose [external] <-> alpha-l-rhamnose [internal]
   Genes: oprB [PA3186] or PA2291

1035. TR0001629
   beta-L-Arabinose [internal] <-> beta-L-Arabinose [external]
   Genes: oprB [PA3186] or PA2291

1036. TR0001623
   UDP-galactosamine [external] <-> UDP-galactosamine [internal]
   Genes: oprB [PA3186] or PA2291

1037. TR0002954
   1,3-alpha-D-Mannosyl-1,2-alpha-D-mannosyl-1,2-alpha-D-mannosyl-D-mannose [external] <-> 1,3-alpha-D-Mannosyl-1,2-alpha-D-mannosyl-1,2-alpha-D-mannosyl-D-mannose [internal]
   Genes: oprB [PA3186] or PA2291

1038. TI2002077
   (z,z,z)-8,11,14-icosatrienoic acid [internal] + H+ [external] -> H+ [internal] + (z,z,z)-8,11,14-icosatrienoic acid [external]
   Genes: oprM [PA0427] and mexA [PA0425] and mexB [PA0426]

1039. TR0002957
   beta-d-4-deoxy-delta4-glcap-(1->3)-d-galnac6s [internal] <-> beta-d-4-deoxy-delta4-glcap-(1->3)-d-galnac6s [external]
   Genes: oprB [PA3186] or PA2291

1040. TI9900046
   Nalidixic acid [internal] + H+ [internal] -> H+ [internal] + Nalidixic acid [external]
   Genes: PA5160

1041. TR0001698
   alpha-l-arabinose [internal] <-> alpha-l-arabinose [external]
   Genes: oprB [PA3186] or PA2291

1042. TI9900047
   3alpha,12alpha-dihydroxy-5beta-cholanic acid [internal] + H+ [internal] -> H+ [internal] + 3alpha,12alpha-dihydroxy-5beta-cholanic acid [external]
   Genes: PA5160

1043. TI9900048
   CCCP [internal] + H+ [internal] -> CCCP [external] + H+ [internal]
   Genes: PA5160

1044. TR0000368
   d-lyxose [internal] <-> d-lyxose [external]
   Genes: oprB [PA3186] or PA2291

1045. TR0000367
   cytidine [external] <-> cytidine [internal]
   Genes: PA0234 or PA0165

1046. TR0001693
   sucrose 6'-phosphate [external] <-> sucrose 6'-phosphate [internal]
   Genes: oprB [PA3186] or PA2291

1047. TR0000366
   adonitol [internal] <-> adonitol [external]
   Genes: oprB [PA3186] or glpF [PA3581] or PA2291

1048. TI2011827
   phospholipid olefinic fatty acid [internal] + H+ [external] -> phospholipid olefinic fatty acid [external] + H+ [internal]
   Genes: oprM [PA0427] and mexA [PA0425] and mexB [PA0426]

1049. TI2010504
   (5Z,8Z,10E,14Z)-12-Oxoicosa-5,8,10,14-tetraenoic acid [internal] + H+ [external] -> (5Z,8Z,10E,14Z)-12-Oxoicosa-5,8,10,14-tetraenoic acid [external] + H+ [internal]
   Genes: oprM [PA0427] and mexA [PA0425] and mexB [PA0426]

1050. TI2010507
   Hepoxilin B3 [internal] + H+ [external] -> H+ [internal] + Hepoxilin B3 [external]
   Genes: oprM [PA0427] and mexA [PA0425] and mexB [PA0426]

1051. TI2011801
   lipid hydroperoxide [internal] + H+ [external] -> H+ [internal] + lipid hydroperoxide [external]
   Genes: oprM [PA0427] and mexA [PA0425] and mexB [PA0426]

1052. TR0000349
   Sedoheptulose 1,7-bisphosphate [internal] <-> Sedoheptulose 1,7-bisphosphate [external]
   Genes: oprB [PA3186] or PA2291

1053. TR0000348
   alpha-d-galactopyranose 1-phosphate [external] <-> alpha-d-galactopyranose 1-phosphate [internal]
   Genes: oprB [PA3186] or PA2291

1054. TR0002995
   1,3-alpha-D-Mannosyl-(1,2-N-acetyl-alpha-D-glucosaminyl)-1,2-alpha-D-mannosyl-1,2-alpha-D-mannosyl-D-mannose [external] <-> 1,3-alpha-D-Mannosyl-(1,2-N-acetyl-alpha-D-glucosaminyl)-1,2-alpha-D-mannosyl-1,2-alpha-D-mannosyl-D-mannose [internal]
   Genes: oprB [PA3186] or PA2291

1055. TR0002996
   Tay-Sachs ganglioside [external] <-> Tay-Sachs ganglioside [internal]
   Genes: oprB [PA3186] or PA2291

1056. TR0002997
   galnac-alpha1->3galnac-beta1->3gal-alpha1->4gal-beta1->4glc-beta1->1'cer [external] <-> galnac-alpha1->3galnac-beta1->3gal-alpha1->4gal-beta1->4glc-beta1->1'cer [internal]
   Genes: oprB [PA3186] or PA2291

1057. TR0002992
   core 4 [external] <-> core 4 [internal]
   Genes: oprB [PA3186] or PA2291

1058. TR0002999
   n-acetylneuraminyl-d-galactosyl-n-acetyl-d-galactosaminyl-(n-acetylneuraminyl)-d-galactosyl-d-glucosylceramide [external] <-> n-acetylneuraminyl-d-galactosyl-n-acetyl-d-galactosaminyl-(n-acetylneuraminyl)-d-galactosyl-d-glucosylceramide [internal]
   Genes: oprB [PA3186] or PA2291

1059. TO1017402
   H+ [external] + 3-(2'-Methylthio)ethylmalate [external] -> 3-(2'-Methylthio)ethylmalate [internal] + H+ [internal]
   Genes: pcaT [PA0229]

1060. TO1017400
   2-(2'-Methylthio)ethylmalate [external] + H+ [external] -> 2-(2'-Methylthio)ethylmalate [internal] + H+ [internal]
   Genes: pcaT [PA0229]

1061. TO1017409
   3-(4'-Methylthio)butylmalate [external] + H+ [external] -> H+ [internal] + 3-(4'-Methylthio)butylmalate [internal]
   Genes: pcaT [PA0229]

1062. TO1017408
   2-(4'-Methylthio)butylmalic acid [external] + H+ [external] -> H+ [internal] + 2-(4'-Methylthio)butylmalic acid [internal]
   Genes: pcaT [PA0229]

1063. TO1017405
   3-(3'-methylthio)propylmalate [external] + H+ [external] -> H+ [internal] + 3-(3'-methylthio)propylmalate [internal]
   Genes: pcaT [PA0229]

1064. TO1017404
   2-(3'-methylthio)propylmalate [external] + H+ [external] -> H+ [internal] + 2-(3'-methylthio)propylmalate [internal]
   Genes: pcaT [PA0229]

1065. TR0002100
   l-xylulose 5-phosphate [external] <-> l-xylulose 5-phosphate [internal]
   Genes: oprB [PA3186] or PA2291

1066. TR0012383
   6-acetyl-beta-d-galactoside [external] <-> 6-acetyl-beta-d-galactoside [internal]
   Genes: oprB [PA3186] or PA2291

1067. TR0012373
   lysosomal-enzyme d-mannose [external] <-> lysosomal-enzyme d-mannose [internal]
   Genes: oprB [PA3186] or PA2291

1068. TR0000392
   erythrite [internal] <-> erythrite [external]
   Genes: oprB [PA3186] or glpF [PA3581] or PA2291

1069. TR0000390
   CDP-glucose [external] <-> CDP-glucose [internal]
   Genes: oprB [PA3186] or PA2291

1070. TR0000397
   L-Ribulose [internal] <-> L-Ribulose [external]
   Genes: oprB [PA3186] or PA2291

1071. TR0000396
   L-Rhamnose [external] <-> L-Rhamnose [internal]
   Genes: oprB [PA3186] or PA2291

1072. TO0002991
   Phosphoribulosyl-formimino-AICAR-phosphate [external] -> Phosphoribulosyl-formimino-AICAR-phosphate [internal]
   Genes: PA3362

1073. TI2003344
   eriodictyol [internal] + H+ [external] -> H+ [internal] + eriodictyol [external]
   Genes: PA2835 or PA1236 or PA3137

1074. TI2003341
   Quercetin 3-rutinoside [internal] + H+ [external] -> Quercetin 3-rutinoside [external] + H+ [internal]
   Genes: PA2835 or PA1236 or PA3137

1075. TR0012371
   1,2-diacyl-3-beta-d-galactosyl-sn-glycerol [external] <-> 1,2-diacyl-3-beta-d-galactosyl-sn-glycerol [internal]
   Genes: oprB [PA3186] or PA2291

1076. TI2003340
   2-(3,4-Dihidroxyphenyl)-3-(beta-D-glucofuranosyloxy)-5,7-dihydroxy-4H-1-benzopyran-4-one [internal] + H+ [external] -> H+ [internal] + 2-(3,4-Dihidroxyphenyl)-3-(beta-D-glucofuranosyloxy)-5,7-dihydroxy-4H-1-benzopyran-4-one [external]
   Genes: PA2835 or PA1236 or PA3137

1077. TI0004694
   midazolam [internal] -> midazolam [external]
   Genes: PA5158 or PA1626

1078. TO1017421
   3-(7'-methylthio)heptylmalate [external] + H+ [external] -> H+ [internal] + 3-(7'-methylthio)heptylmalate [internal]
   Genes: pcaT [PA0229]

1079. TO1017420
   2-(7'-methylthio)heptylmalate [external] + H+ [external] -> 2-(7'-methylthio)heptylmalate [internal] + H+ [internal]
   Genes: pcaT [PA0229]

1080. TO0000331
   cis-aconitate [external] -> cis-aconitate [internal]
   Genes: PA4179 or PA4137 or oprE [PA0291] or opdH [PA0755] or PA3588 or PA3038 or opdO [PA2113] or PA1025

1081. TR0000382
   gossypose [internal] <-> gossypose [external]
   Genes: oprB [PA3186] or PA2291

1082. TR0000387
   Adenosine diphosphoglucose [external] <-> Adenosine diphosphoglucose [internal]
   Genes: oprB [PA3186] or PA2291

1083. TO1017413
   3-(5'-Methylthio)pentylmalate [external] + H+ [external] -> H+ [internal] + 3-(5'-Methylthio)pentylmalate [internal]
   Genes: pcaT [PA0229]

1084. TO1017412
   2-(5'-Methylthio)pentylmalic acid [external] + H+ [external] -> H+ [internal] + 2-(5'-Methylthio)pentylmalic acid [internal]
   Genes: pcaT [PA0229]

1085. TO1017417
   3-(6'-methylthio)hexylmalate [external] + H+ [external] -> H+ [internal] + 3-(6'-methylthio)hexylmalate [internal]
   Genes: pcaT [PA0229]

1086. TR0000370
   Lichenin [external] <-> Lichenin [internal]
   Genes: ndvB [PA1163] or oprB [PA3186] or PA2291

1087. TO1017416
   2-(6'-methylthio)hexylmalate [external] + H+ [external] -> H+ [internal] + 2-(6'-methylthio)hexylmalate [internal]
   Genes: pcaT [PA0229]

1088. TI2000290
   d-fructose 1,6-bisphosphate [internal] + H+ [external] -> H+ [internal] + d-fructose 1,6-bisphosphate [external]
   Genes: glpT [PA5235]

1089. TR0000290
   d-fructose 1,6-bisphosphate [internal] <-> d-fructose 1,6-bisphosphate [external]
   Genes: oprB [PA3186] or PA2291

1090. TO0002979
   1-(5-Phospho-beta-D-ribosyl)-5-(5-phospho-beta-D-ribosylamino)methylideneaminoimidazole-4-carboxamide [external] -> 1-(5-Phospho-beta-D-ribosyl)-5-(5-phospho-beta-D-ribosylamino)methylideneaminoimidazole-4-carboxamide [internal]
   Genes: PA3362

1091. TR0002147
   4-Phospho-D-erythronate [internal] <-> 4-Phospho-D-erythronate [external]
   Genes: oprB [PA3186] or PA2291

1092. TR0002148
   erythrulose 1-phosphate [internal] <-> erythrulose 1-phosphate [external]
   Genes: oprB [PA3186] or PA2291

1093. TO1001022
   lactic acid [external] + H+ [external] -> H+ [internal] + lactic acid [internal]
   Genes: PA3709 or lldP [PA4770]

1094. TO1001029
   7-aminomethyl-7-carbaguanine [external] + H+ [external] -> H+ [internal] + 7-aminomethyl-7-carbaguanine [internal]
   Genes: PA1419

1095. TI2002042
   (s)-3-hydroxybutanoate [internal] + H+ [external] -> H+ [internal] + (s)-3-hydroxybutanoate [external]
   Genes: oprM [PA0427] and mexA [PA0425] and mexB [PA0426]

1096. TZ5900032
   CoA-SH [internal] + Adenosine 5'-triphosphate [internal] + (s)-3-hydroxybutanoate [external] -> diphosphate [internal] + 5'-AMP [internal] + (R)-3-Hydroxybutanoyl-CoA [internal]
   Genes: PA2557 or atuH [PA2893] or fadD2 [PA3300] or fadD1 [PA3299]

1097. TR0002138
   6-alpha-Maltosylglucose [internal] <-> 6-alpha-Maltosylglucose [external]
   Genes: oprB [PA3186] or PA2291

1098. TR0002127
   3,6-Dideoxy-L-galactose [external] <-> 3,6-Dideoxy-L-galactose [internal]
   Genes: oprB [PA3186] or PA2291

1099. TO0021204
   beta-D-4-Deoxy-Delta4-GlcA-(1->4)-beta-D-Glc-(1->4)-alpha-L-Rha-(1->3)-D-Glc [external] -> beta-D-4-Deoxy-Delta4-GlcA-(1->4)-beta-D-Glc-(1->4)-alpha-L-Rha-(1->3)-D-Glc [internal]
   Genes: pelF [PA3059] and pelG [PA3058]

1100. TR0002113
   dtdp-6-deoxy-beta-l-mannose [external] <-> dtdp-6-deoxy-beta-l-mannose [internal]
   Genes: oprB [PA3186] or PA2291

1101. TI2004694
   midazolam [internal] + H+ [external] -> midazolam [external] + H+ [internal]
   Genes: (PA5159 and PA5160) or (mexF [PA2494] and mexE [PA2493]) or (PA4974 and mexA [PA0425] and mexB [PA0426]) or (PA4374 and PA4375) or PA4136 or PA3718 or PA2835 or PA1236 or PA3137

1102. TI2021158
   c.i. basic red 2 [internal] + H+ [external] -> c.i. basic red 2 [external] + H+ [internal]
   Genes: oprM [PA0427] and mexA [PA0425] and mexB [PA0426]

1103. TI2000214
   palmitate [internal] + H+ [external] -> palmitate [external] + H+ [internal]
   Genes: oprM [PA0427] and mexA [PA0425] and mexB [PA0426]

1104. TZ5900021
   palmitate [external] + Adenosine 5'-triphosphate [internal] + CoA-SH [internal] -> diphosphate [internal] + hexadecanoyl-coa [internal] + 5'-AMP [internal]
   Genes: PA2557 or atuH [PA2893] or fadD2 [PA3300] or fadD1 [PA3299]